blankName (saracardoso/Metabolic_Models): Cysteine and methionine metabolism
Organism: Homo sapiens
40 reactions and 39 genes.

reaction | equation | compartment | EC | gene rule | PMID
MAR03877 | H2O + SAH => adenosine + homocysteine | cytosol | 3.3.1.1 | AHCY or AHCYL2 or AHCYL1 | 8093102
MAR03879 | homocysteine + serine => H2O + L-cystathionine | cytosol | 4.2.1.22 | CBS | 681363 Closed in the default model.
MAR03881 | H2O + L-cystathionine => 2-oxobutyrate + cysteine + H+ + NH3 | cytosol | 4.4.1.1 | CTH | 10212249, 629532
MAR03912 | AKG + cysteine <=> glutamate + mercaptopyruvate | cytosol | 2.6.1.1, 2.6.1.3 | GOT1 or GOT2 | 7426616, 7719646
MAR05391 | 4-methylthio-2-oxobutanoic acid + glutamate => AKG + methionine | cytosol | 2.6.1.5 | TAT | - Closed in the default model.
MAR08066 | 3-sulfopyruvate + glutamate <=> AKG + L-cysteate | cytosol | 2.6.1.1, 2.6.1.3 | GOT1 or GOT2 | -
MAR03875 | ATP + H2O + methionine => Pi + PPi + SAM | cytosol | 2.5.1.6 | MAT2B or MAT1A or MAT2A | 7213623 Closed in the default model.
MAR03919 | H2O + N-acetylmethionine <=> acetate + methionine | cytosol | 3.5.1.14 | ABHD14A-ACY1 or ACY1 | 9518469
MAR05390 | H2O + methionine + O2 => 4-methylthio-2-oxobutanoic acid + H+ + H2O2 + NH3 | cytosol | 1.4.3.2 | IL4I1 | -
MAR09953: Methionine Transaminase | methionine + pyruvate => alanine + 4-Methyl-Thio-Oxo-Butyrate | cytosol | 3.1.1.3 | - | 1770796, 3689352, 7848263, 619045 Closed in the default model.
MAR09954: Methionine Decarboxylase | H+ + 4-Methyl-Thio-Oxo-Butyrate => CO2 + 3-Methyl-Thio-Propionate | cytosol | 3.1.1.3 | - | 100496, 619045 Closed in the default model.
MAR03928 | H+ + mercaptopyruvate + sulfite => H2S2O3 + pyruvate | cytosol | 2.8.1.2 | MPST or TST | 1953758, 851908
MAR02027: L-Cysteine L-Homocysteine-Lyase (Deaminating) | cysteine + H2O <=> H+ + H2S + NH4+ + pyruvate | cytosol | 4.4.1.1 | CTH | 10212249, 629532
MAR04323 | H+ + H2S + serine => cysteine + H2O | cytosol | 4.2.1.22 | CBS | 681363 Closed in the default model.
MAR03996 | cystine + H+ + NADH <=> 2 cysteine + NAD+ | cytosol | 1.8.1.6 | - | -
MAR04302 | cysteine + H2O => 2 H+ + H2S + NH3 + pyruvate | cytosol | 4.4.1.1, 4.4.1.8 | CTH | 10212249, 629532
MAR08685 | 3-mercaptolactate + cysteine + NAD+ => 3-mercaptolactate-cysteine-disulfide + H+ + NADH | cytosol | - | - | - Closed in the default model.
MAR08993: Formation of Sulfocysteine | cysteine + H+ + sulfite => S-Sulfo-L-Cysteine | cytosol | - | - | 2621485 Closed in the default model.
MAR06515 | mercaptopyruvate + sulfite => pyruvate + thiosulfate | cytosol | 2.8.1.2 | MPST or TST | -
MAR06518 | hydrogen-cyanide + mercaptopyruvate => H+ + pyruvate + thiocyanate | cytosol | 2.8.1.2 | MPST or TST | -
MAR03917 | 5-methyl-THF + homocysteine => H+ + methionine + THF | cytosol | 2.1.1.13 | MTR | 7961628, 9013615
MAR03920 | H2O + homocysteine-thiolactone <=> H+ + homocysteine | cytosol | 3.1.1.2 | PON1 or PON3 or PON2 | 12234471, 11226414
MAR11299: Formation of Homocystine | 2 GSH + L-Homocystine <=> GSSG + 2 homocysteine | cytosol | - | - | 6808450, 24302617
MAR03995 | cystine + H+ + NADPH => 2 cysteine + NADP+ | cytosol | 1.8.1.9 | ATG9B or TXNRD2 or TXNRD3 or TXNRD1 | 18042542 Closed in the default model.
MAR05381 | PAPS + thioredoxin => 2 H+ + oxidized thioredoxin + PAP + sulfite | cytosol | - | SULT1A3 | -
MAR05385 | methylthioribose-1p => S-methyl-5-thio-D-ribulose-1-phosphate | cytosol | 5.3.1.23 | MRI1 | -
MAR05386 | S-methyl-5-thio-D-ribulose-1-phosphate => 2,3-diketo-5-methylthiopentyl-1-phosphate + H2O | cytosol | 4.2.1.109 | APIP | -
MAR05387: Acireductone Synthase | 2,3-diketo-5-methylthiopentyl-1-phosphate + H2O => 1,2-dihydroxy-5-(methylthio)pent-1-en-3-one + Pi | cytosol | 3.1.3.77 | ENOPH1 | 21749716
MAR05389: Acireductone Dixoygenase 1 | 1,2-dihydroxy-5-(methylthio)pent-1-en-3-one + O2 => 4-methylthio-2-oxobutanoic acid + formate + 2 H+ | cytosol | 1.13.11.54 | ADI1 | 21749716
MAR05418 | CoA + H+ + N-acetylmethionine => acetyl-CoA + methionine | mitochondria | 2.3.1.1 | NAGS | 12594532, 12459178 Closed in the default model.
MAR05419 | CoA + H+ + N-acetyl-L-cysteine <=> acetyl-CoA + cysteine | mitochondria | 2.3.1.1 | NAGS | 8898873, 7126172
MAR06519 | 3-mercaptolactate + NAD+ => H+ + mercaptopyruvate + NADH | cytosol | 1.1.1.27 | LDHB or UEVLD or LDHC or LDHAL6A or LDHAL6B | - Closed in the default model.
MAR06520 | hydrogen-cyanide + thiosulfate <=> H+ + sulfite + thiocyanate | mitochondria | 2.8.1.1 | MPST or TST | 1953758, 9070219
MAR04189 | H2O + O2 + sulfite => H2O2 + sulfate | mitochondria | 1.8.3.1 | SUOX | 12763039, 16475804, 17459792
MAR08062 | dehydroalanine + NADPH + PAPS => L-cysteate + NADP+ + PAP | cytosol | - | SULT1A3 | -
MAR08068 | (S)-3-sulfolactate + NAD+ <=> 3-sulfopyruvate + H+ + NADH | cytosol | 1.1.1.37 | MDH1 or MDH1B | -
MAR08069 | (S)-3-sulfolactate + NAD+ <=> 3-sulfopyruvate + H+ + NADH | mitochondria | 1.1.1.37 | MDH2 | -
MAR08067 | 3-sulfopyruvate + glutamate <=> AKG + L-cysteate | mitochondria | 2.6.1.1, 2.6.1.3 | GOT2 | -
MAR08682 | cystine + 2 GSH => 2 cysteine + GSSG | cytosol | - | - | - Closed in the default model.
MAR08974: Hypotaurine Oxidase, Extracellular | O2 + 2 hypotaurine => 2 taurine | extracellular | - | - | - Closed in the default model.

Genes: MAT2B, MAT1A, MAT2A, AHCY, AHCYL2, AHCYL1, CBS, CTH, GOT1, GOT2, MTR, ABHD14A-ACY1, ACY1, PON1, PON3, PON2, MPST, TST, ATG9B, TXNRD2, TXNRD3, TXNRD1, SUOX, SULT1A3, MRI1, APIP, ENOPH1, ADI1, IL4I1, TAT, NAGS, LDHB, UEVLD, LDHC, LDHAL6A, LDHAL6B, MDH1, MDH1B, MDH2